# Valine, leucine and isoleucine biosynthesis - Klebsiella michiganensis M1
KEGG pathway kom00290
Organism: Klebsiella michiganensis M1 (Prokaryotes > Bacteria > Enterobacteria > Klebsiella)
Projected from a reference pathway through KEGG orthologs, so not all of it need apply to this organism.
Class: Metabolism > Amino acid metabolism

[Valine/isoleucine biosynthesis, pyruvate => valine / 2-oxobutanoate => isoleucine (module M00019, complete in this genome)]
Step 1: Pyruvate => (S)-2-Acetolactate. (S)-2-Acetolactate + CO2 <=> 2 Pyruvate (R00226, EC 2.2.1.6). Catalysed by acetolactate synthase I/II/III large subunit: HR38_20690, HR38_09595, HR38_04925, HR38_06025; acetolactate synthase I/III small subunit: ilvH (HR38_09600), HR38_04920; acetolactate synthase II small subunit: ilvM (HR38_29710), ilvM (HR38_06030).
Step 2: (S)-2-Acetolactate <=> 3-Hydroxy-3-methyl-2-oxobutanoic acid (R05071, EC 1.1.1.86). Catalysed by ketol-acid reductoisomerase: HR38_29630, HR38_06055.
Step 3: 3-Hydroxy-3-methyl-2-oxobutanoic acid <=> (R)-2,3-Dihydroxy-3-methylbutanoate. (R)-2,3-Dihydroxy-3-methylbutanoate + NADP+ <=> 3-Hydroxy-3-methyl-2-oxobutanoic acid + NADPH + H+ (R04440, EC 1.1.1.86). Catalysed by ketol-acid reductoisomerase: HR38_29630, HR38_06055.
  Alternative to steps 2-3: (S)-2-Acetolactate => (R)-2,3-Dihydroxy-3-methylbutanoate. (R)-2,3-Dihydroxy-3-methylbutanoate + NADP+ <=> (S)-2-Acetolactate + NADPH + H+ (R04439, EC 1.1.1.86). Catalysed by ketol-acid reductoisomerase: HR38_29630, HR38_06055.
Step 4: (R)-2,3-Dihydroxy-3-methylbutanoate => 3-Methyl-2-oxobutanoic acid. (R)-2,3-Dihydroxy-3-methylbutanoate <=> 3-Methyl-2-oxobutanoic acid + H2O (R04441, EC 4.2.1.9). Catalysed by dihydroxy-acid dehydratase: HR38_29700, HR38_06040.
Step 5: 3-Methyl-2-oxobutanoic acid => L-Valine. L-Valine + 2-Oxoglutarate <=> 3-Methyl-2-oxobutanoic acid + L-Glutamate (R01214, EC 2.6.1.42). Catalysed by branched-chain amino acid aminotransferase: HR38_29705, HR38_06035, HR38_15035.
Step 6: New starting compound: 2-Oxobutanoate => (S)-2-Aceto-2-hydroxybutanoate. Pyruvate + 2-Oxobutanoate <=> (S)-2-Aceto-2-hydroxybutanoate + CO2 (R08648, EC 2.2.1.6). Catalysed by acetolactate synthase I/II/III large subunit: HR38_20690, HR38_09595, HR38_04925, HR38_06025; acetolactate synthase I/III small subunit: ilvH, HR38_04920; acetolactate synthase II small subunit: ilvM.
Step 7: (S)-2-Aceto-2-hydroxybutanoate <=> (R)-3-Hydroxy-3-methyl-2-oxopentanoate (R05069, EC 1.1.1.86). Catalysed by ketol-acid reductoisomerase: HR38_29630, HR38_06055.
Step 8: (R)-3-Hydroxy-3-methyl-2-oxopentanoate <=> (R)-2,3-Dihydroxy-3-methylpentanoate. (R)-2,3-Dihydroxy-3-methylpentanoate + NADP+ <=> (R)-3-Hydroxy-3-methyl-2-oxopentanoate + NADPH + H+ (R05068, EC 1.1.1.86). Catalysed by ketol-acid reductoisomerase: HR38_29630, HR38_06055.
Step 9: (R)-2,3-Dihydroxy-3-methylpentanoate => (S)-3-Methyl-2-oxopentanoic acid. (R)-2,3-Dihydroxy-3-methylpentanoate <=> (S)-3-Methyl-2-oxopentanoic acid + H2O (R05070, EC 4.2.1.9). Catalysed by dihydroxy-acid dehydratase: HR38_29700, HR38_06040.
Step 10: (S)-3-Methyl-2-oxopentanoic acid => L-Isoleucine. L-Isoleucine + 2-Oxoglutarate <=> (S)-3-Methyl-2-oxopentanoic acid + L-Glutamate (R02199, EC 2.6.1.42). Catalysed by branched-chain amino acid aminotransferase: HR38_29705, HR38_06035, HR38_15035.

[Leucine biosynthesis, 2-oxoisovalerate => 2-oxoisocaproate (module M00432, complete in this genome)]
Step 1: 3-Methyl-2-oxobutanoic acid + Acetyl-CoA => alpha-Isopropylmalate. alpha-Isopropylmalate + CoA <=> Acetyl-CoA + 3-Methyl-2-oxobutanoic acid + H2O (R01213, EC 2.3.3.13). Catalysed by 2-isopropylmalate synthase: HR38_09585.
Step 2: alpha-Isopropylmalate <=> (2R,3S)-3-Isopropylmalate. alpha-Isopropylmalate <=> 2-Isopropylmaleate + H2O (R03968, EC 4.2.1.33). Catalysed by 3-isopropylmalate/(R)-2-methylmalate dehydratase large subunit: HR38_09575; 3-isopropylmalate/(R)-2-methylmalate dehydratase small subunit: leuD (HR38_09570). Then: (2R,3S)-3-Isopropylmalate <=> 2-Isopropylmaleate + H2O (R04001, EC 4.2.1.33). Catalysed by 3-isopropylmalate/(R)-2-methylmalate dehydratase large subunit: HR38_09575; 3-isopropylmalate/(R)-2-methylmalate dehydratase small subunit: leuD.
Step 3: (2R,3S)-3-Isopropylmalate => 4-Methyl-2-oxopentanoate. (2R,3S)-3-Isopropylmalate + NAD+ <=> (2S)-2-Isopropyl-3-oxosuccinate + NADH + H+ (R04426, EC 1.1.1.85). Catalysed by 3-isopropylmalate dehydrogenase: HR38_09580. Then: 4-Methyl-2-oxopentanoate + CO2 <=> (2S)-2-Isopropyl-3-oxosuccinate (R01652). Non-enzymatic.

[Isoleucine biosynthesis, pyruvate => 2-oxobutanoate (module M00535, partly present)]
Step 1: Pyruvate => (R)-2-Methylmalate. Reaction R07399. No gene is listed for this step.
Step 2: (R)-2-Methylmalate => 2-Methylmaleate. (R)-2-Methylmalate <=> 2-Methylmaleate + H2O (R03896, EC 4.2.1.35). Catalysed by 3-isopropylmalate/(R)-2-methylmalate dehydratase large subunit: HR38_09575; 3-isopropylmalate/(R)-2-methylmalate dehydratase small subunit: leuD.
Step 3: 2-Methylmaleate => D-erythro-3-Methylmalate. 2-Methylmaleate + H2O <=> D-erythro-3-Methylmalate (R03898, EC 4.2.1.35). Catalysed by 3-isopropylmalate/(R)-2-methylmalate dehydratase large subunit: HR38_09575; 3-isopropylmalate/(R)-2-methylmalate dehydratase small subunit: leuD.
Step 4: D-erythro-3-Methylmalate => 2-Oxobutanoate. 2-Oxobutanoate + CO2 + NADH + H+ <=> D-erythro-3-Methylmalate + NAD+ (R00994, EC 1.1.1.85). Catalysed by 3-isopropylmalate dehydrogenase: HR38_09580.

[Further reactions]
  L-Threonine => 2-Oxobutanoate. L-Threonine <=> 2-Oxobutanoate + Ammonia (R00996, EC 4.3.1.19). Catalysed by threonine dehydratase: HR38_29695, HR38_06045.
  3-Methyl-2-oxobutanoic acid <=> L-Valine. L-Valine + Pyruvate <=> 3-Methyl-2-oxobutanoic acid + L-Alanine (R01215, EC 2.6.1.66). Catalysed by valine--pyruvate aminotransferase: avtA (HR38_04155); alanine-synthesizing transaminase: HR38_24535.
  L-Leucine <=> 4-Methyl-2-oxopentanoate. L-Leucine + 2-Oxoglutarate <=> 4-Methyl-2-oxopentanoate + L-Glutamate (R01090, EC 2.6.1.42). Catalysed by branched-chain amino acid aminotransferase: HR38_29705, HR38_06035, HR38_15035.

[Modules complete in this genome]
  Valine/isoleucine biosynthesis, pyruvate => valine / 2-oxobutanoate => isoleucine (M00019)
  Isoleucine biosynthesis, threonine => 2-oxobutanoate => isoleucine (M00570)
  Leucine biosynthesis, 2-oxoisovalerate => 2-oxoisocaproate (M00432)
